MALME_3M (SysBioChalmers/EnzymeConstrained_humanModels): Carnitine shuttle (endoplasmic reticular)
Organism: Homo sapiens
131 reactions and 7 genes.

reaction | equation | compartment | EC | gene rule | PMID
HMR_2780 | CoA + O-acetylcarnitine ⇌ acetyl-CoA + L-carnitine | endoplasmic reticulum | 2.3.1.7 | CRAT | 14598172, 2351134, 6361812, 8132483
HMR_2778 | L-carnitine [cytosol] + O-acetylcarnitine [endoplasmic reticulum] ⇌ L-carnitine [endoplasmic reticulum] + O-acetylcarnitine [cytosol] | several | - | SLC22A5 | 14598172, 18406340, 6361812, 8132483, 1735445, 1988962, 2351134, 2355017, 7892212
HMR_2783 | L-carnitine [cytosol] + malonyl-carnitin [endoplasmic reticulum] ⇌ L-carnitine [endoplasmic reticulum] + malonyl-carnitin [cytosol] | several | - | SLC25A20 or SLC25A29 | 14598172, 18406340, 6361812, 8132483, 1735445, 1988962, 2351134, 2355017, 7892212
HMR_2785 | CoA + malonyl-carnitin ⇌ L-carnitine + malonyl-CoA | endoplasmic reticulum | 2.3.1.7 | CRAT | 1735445, 1988962, 2355017, 6361812, 7892212
HMR_2787 | dodecanoylcarnitine [endoplasmic reticulum] + L-carnitine [cytosol] ⇌ dodecanoylcarnitine [cytosol] + L-carnitine [endoplasmic reticulum] | several | - | SLC22A5 | -
HMR_2788 | CoA + dodecanoylcarnitine ⇌ lauroyl-CoA + L-carnitine | endoplasmic reticulum | 2.3.1.7 | CRAT | -
HMR_2789 | L-carnitine [cytosol] + tridecanoylcarnitine [endoplasmic reticulum] ⇌ L-carnitine [endoplasmic reticulum] + tridecanoylcarnitine [cytosol] | several | - | SLC22A5 | -
HMR_2790 | CoA + tridecanoylcarnitine ⇌ L-carnitine + tridecanoyl-CoA | endoplasmic reticulum | 2.3.1.7 | CRAT | -
HMR_2791 | L-carnitine [cytosol] + tetradecanoylcarnitine [endoplasmic reticulum] ⇌ L-carnitine [endoplasmic reticulum] + tetradecanoylcarnitine [cytosol] | several | - | SLC22A5 | -
HMR_2792 | CoA + tetradecanoylcarnitine ⇌ L-carnitine + myristoyl-CoA | endoplasmic reticulum | 2.3.1.7 | CRAT | -
HMR_2793 | L-carnitine [cytosol] + tetradecenoylcarnitine(5) [endoplasmic reticulum] ⇌ L-carnitine [endoplasmic reticulum] + tetradecenoylcarnitine(5) [cytosol] | several | - | SLC22A5 | -
HMR_2794 | (9E)-tetradecenoyl-CoA + L-carnitine ⇌ CoA + tetradecenoylcarnitine(5) | endoplasmic reticulum | 2.3.1.7 | CRAT | -
HMR_2795 | L-carnitine [cytosol] + tetradecenoylcarnitine(7) [endoplasmic reticulum] ⇌ L-carnitine [endoplasmic reticulum] + tetradecenoylcarnitine(7) [cytosol] | several | - | SLC22A5 | -
HMR_2796 | (7Z)-tetradecenoyl-CoA + L-carnitine ⇌ CoA + tetradecenoylcarnitine(7) | endoplasmic reticulum | 2.3.1.7 | CRAT | -
HMR_2797 | L-carnitine [cytosol] + tetradecenoylcarnitine(9) [endoplasmic reticulum] ⇌ L-carnitine [endoplasmic reticulum] + tetradecenoylcarnitine(9) [cytosol] | several | - | SLC22A5 | -
HMR_2798 | 5-tetradecenoyl-CoA + L-carnitine ⇌ CoA + tetradecenoylcarnitine(9) | endoplasmic reticulum | 2.3.1.7 | CRAT | -
HMR_2799 | L-carnitine [cytosol] + pentadecanoylcarnitine [endoplasmic reticulum] ⇌ L-carnitine [endoplasmic reticulum] + pentadecanoylcarnitine [cytosol] | several | - | SLC22A5 | -
HMR_2800 | CoA + pentadecanoylcarnitine ⇌ L-carnitine + pentadecanoyl-CoA | endoplasmic reticulum | 2.3.1.7 | CRAT | -
HMR_2801 | L-carnitine [cytosol] + L-palmitoylcarnitine [endoplasmic reticulum] ⇌ L-carnitine [endoplasmic reticulum] + L-palmitoylcarnitine [cytosol] | several | - | SLC22A5 | 14598172, 18406340, 6361812, 8132483, 1735445, 1988962, 2351134, 2355017, 7892212, 9399886
HMR_2803 | CoA + L-palmitoylcarnitine ⇌ L-carnitine + palmitoyl-CoA | endoplasmic reticulum | 2.3.1.7 | CRAT | 1735445, 1988962, 2355017, 6361812, 7892212, 7711730
HMR_2805 | hexadecenoylcarnitine(9) [endoplasmic reticulum] + L-carnitine [cytosol] ⇌ hexadecenoylcarnitine(9) [cytosol] + L-carnitine [endoplasmic reticulum] | several | - | SLC22A5 | -
HMR_2806 | 7-hexadecenoyl-CoA + L-carnitine ⇌ CoA + hexadecenoylcarnitine(9) | endoplasmic reticulum | 2.3.1.7 | CRAT | -
HMR_2807 | L-carnitine [cytosol] + palmitoleoyl-carnitine [endoplasmic reticulum] ⇌ L-carnitine [endoplasmic reticulum] + palmitoleoyl-carnitine [cytosol] | several | - | SLC22A5 | 14598172, 18406340, 6361812, 8132483, 1735445, 1988962, 2351134, 2355017, 7892212
HMR_2809 | CoA + palmitoleoyl-carnitine ⇌ L-carnitine + palmitoleoyl-CoA | endoplasmic reticulum | 2.3.1.7 | CRAT | 1735445, 1988962, 2355017, 6361812, 7892212
HMR_2811 | heptadecanoylcarnitine [endoplasmic reticulum] + L-carnitine [cytosol] ⇌ heptadecanoylcarnitine [cytosol] + L-carnitine [endoplasmic reticulum] | several | - | SLC22A5 | -
HMR_2812 | CoA + heptadecanoylcarnitine ⇌ heptadecanoyl-CoA + L-carnitine | endoplasmic reticulum | 2.3.1.7 | CRAT | -
HMR_2813 | heptadecenoylcarnitine(7) [endoplasmic reticulum] + L-carnitine [cytosol] ⇌ heptadecenoylcarnitine(7) [cytosol] + L-carnitine [endoplasmic reticulum] | several | - | SLC22A5 | -
HMR_2814 | (10Z)-heptadecenoyl-CoA + L-carnitine ⇌ CoA + heptadecenoylcarnitine(7) | endoplasmic reticulum | 2.3.1.7 | CRAT | -
HMR_2815 | heptadecenoylcarnitine(8) [endoplasmic reticulum] + L-carnitine [cytosol] ⇌ heptadecenoylcarnitine(8) [cytosol] + L-carnitine [endoplasmic reticulum] | several | - | SLC22A5 | -
HMR_2816 | 9-heptadecenoyl-CoA + L-carnitine ⇌ CoA + heptadecenoylcarnitine(8) | endoplasmic reticulum | 2.3.1.7 | CRAT | -
HMR 2817 | L-carnitine [cytosol] + stearoylcarnitine [endoplasmic reticulum] ⇌ L-carnitine [endoplasmic reticulum] + stearoylcarnitine [cytosol] | several | - | SLC22A5 | -
Carnitine O-Acetyltransferase | CoA + stearoylcarnitine ⇌ L-carnitine + stearoyl-CoA | endoplasmic reticulum | 2.3.1.7 | CRAT | -
HMR 2821 | L-carnitine [cytosol] + octadecenoylcarnitine(5) [endoplasmic reticulum] ⇌ L-carnitine [endoplasmic reticulum] + octadecenoylcarnitine(5) [cytosol] | several | - | SLC22A5 | -
HMR_2822 | (13Z)-octadecenoyl-CoA + L-carnitine ⇌ CoA + octadecenoylcarnitine(5) | endoplasmic reticulum | 2.3.1.7 | CRAT | -
HMR_2823 | L-carnitine [cytosol] + octadecenoylcarnitine(7) [endoplasmic reticulum] ⇌ L-carnitine [endoplasmic reticulum] + octadecenoylcarnitine(7) [cytosol] | several | - | SLC22A5 | -
HMR_2824 | CoA + octadecenoylcarnitine(7) ⇌ cis-vaccenoyl-CoA + L-carnitine | endoplasmic reticulum | 2.3.1.7 | CRAT | -
HMR_2825 | L-carnitine [endoplasmic reticulum] + L-oleoylcarnitine [cytosol] → L-carnitine [cytosol] + L-oleoylcarnitine [endoplasmic reticulum] | several | - | SLC22A5 | 14598172, 18406340, 6361812, 8132483, 1735445, 1988962, 2351134, 2355017, 7892212
HMR_2831 | L-carnitine [cytosol] + octadecenoylcarnitine(11) [endoplasmic reticulum] ⇌ L-carnitine [endoplasmic reticulum] + octadecenoylcarnitine(11) [cytosol] | several | - | SLC22A5 | -
Carnitine O-Acetyltransferase | CoA + L-oleoylcarnitine ⇌ L-carnitine + oleoyl-CoA | endoplasmic reticulum | 2.3.1.7 | CRAT | 1735445, 1988962, 2355017, 6361812, 7892212
HMR_2829 | (9E)-octadecenoylcarnitine [cytosol] + L-carnitine [endoplasmic reticulum] → (9E)-octadecenoylcarnitine [endoplasmic reticulum] + L-carnitine [cytosol] | several | - | SLC22A5 | -
HMR_2830 | (9E)-octadecenoylcarnitine + CoA → (9E)-octadecenoyl-CoA + L-carnitine | endoplasmic reticulum | 2.3.1.7 | CRAT | -
HMR_2832 | (7Z)-octadecenoyl-CoA + L-carnitine ⇌ CoA + octadecenoylcarnitine(11) | endoplasmic reticulum | 2.3.1.7 | CRAT | -
HMR_2833 | (6Z,9Z)-octadecadienoylcarnitine [cytosol] + L-carnitine [endoplasmic reticulum] → (6Z,9Z)-octadecadienoylcarnitine [endoplasmic reticulum] + L-carnitine [cytosol] | several | - | SLC22A5 | -
HMR_2834 | (6Z,9Z)-octadecadienoylcarnitine + CoA → (6Z,9Z)-octadecadienoyl-CoA + L-carnitine | endoplasmic reticulum | 2.3.1.7 | CRAT | -
HMR_2835 | L-carnitine [cytosol] + nonadecanoylcarnitine [endoplasmic reticulum] ⇌ L-carnitine [endoplasmic reticulum] + nonadecanoylcarnitine [cytosol] | several | - | SLC22A5 | -
HMR_2836 | CoA + nonadecanoylcarnitine ⇌ L-carnitine + nonadecanoyl-CoA | endoplasmic reticulum | 2.3.1.7 | CRAT | -
HMR_2837 | eicosanoylcarnitine [endoplasmic reticulum] + L-carnitine [cytosol] ⇌ eicosanoylcarnitine [cytosol] + L-carnitine [endoplasmic reticulum] | several | - | SLC22A5 | -
HMR_2838 | CoA + eicosanoylcarnitine ⇌ eicosanoyl-CoA + L-carnitine | endoplasmic reticulum | 2.3.1.7 | CRAT | -
HMR_2839 | eicosenoylcarnitine(9) [endoplasmic reticulum] + L-carnitine [cytosol] ⇌ eicosenoylcarnitine(9) [cytosol] + L-carnitine [endoplasmic reticulum] | several | - | SLC22A5 | -
HMR_2840 | (11Z)-eicosenoyl-CoA + L-carnitine ⇌ CoA + eicosenoylcarnitine(9) | endoplasmic reticulum | 2.3.1.7 | CRAT | -
HMR_2841 | eicosenoylcarnitine(11) [endoplasmic reticulum] + L-carnitine [cytosol] ⇌ eicosenoylcarnitine(11) [cytosol] + L-carnitine [endoplasmic reticulum] | several | - | SLC22A5 | -
HMR_2842 | 9-eicosenoyl-CoA + L-carnitine ⇌ CoA + eicosenoylcarnitine(11) | endoplasmic reticulum | 2.3.1.7 | CRAT | -
HMR_2843 | eicosenoylcarnitine(7) [endoplasmic reticulum] + L-carnitine [cytosol] ⇌ eicosenoylcarnitine(7) [cytosol] + L-carnitine [endoplasmic reticulum] | several | - | SLC22A5 | -
HMR_2844 | (13Z)-eicosenoyl-CoA + L-carnitine ⇌ CoA + eicosenoylcarnitine(7) | endoplasmic reticulum | 2.3.1.7 | CRAT | -
HMR_2845 | (8Z,11Z)-eicosadienoylcarnitine [cytosol] + L-carnitine [endoplasmic reticulum] ⇌ (8Z,11Z)-eicosadienoylcarnitine [endoplasmic reticulum] + L-carnitine [cytosol] | several | - | SLC22A5 | -
HMR_2846 | (8Z,11Z)-eicosadienoyl-CoA + L-carnitine ⇌ (8Z,11Z)-eicosadienoylcarnitine + CoA | endoplasmic reticulum | 2.3.1.7 | CRAT | -
HMR_2847 | (5Z,8Z,11Z)-eicosatrienoylcarnitine [cytosol] + L-carnitine [endoplasmic reticulum] ⇌ (5Z,8Z,11Z)-eicosatrienoylcarnitine [endoplasmic reticulum] + L-carnitine [cytosol] | several | - | SLC22A5 | -
HMR_2848 | (5Z,8Z,11Z)-eicosatrienoyl-CoA + L-carnitine ⇌ (5Z,8Z,11Z)-eicosatrienoylcarnitine + CoA | endoplasmic reticulum | 2.3.1.7 | CRAT | -
HMR_2849 | heneicosanoylcarnitine [endoplasmic reticulum] + L-carnitine [cytosol] ⇌ heneicosanoylcarnitine [cytosol] + L-carnitine [endoplasmic reticulum] | several | - | SLC22A5 | -
HMR_2850 | CoA + heneicosanoylcarnitine ⇌ heneicosanoyl-CoA + L-carnitine | endoplasmic reticulum | 2.3.1.7 | CRAT | -
HMR 2851 | docosanoylcarnitine [endoplasmic reticulum] + L-carnitine [cytosol] ⇌ docosanoylcarnitine [cytosol] + L-carnitine [endoplasmic reticulum] | several | - | SLC22A5 | -
Carnitine O-Acetyltransferase | CoA + docosanoylcarnitine ⇌ docosanoyl-CoA + L-carnitine | endoplasmic reticulum | 2.3.1.7 | CRAT | -
HMR_2853 | docosenoylcarnitine [endoplasmic reticulum] + L-carnitine [cytosol] ⇌ docosenoylcarnitine [cytosol] + L-carnitine [endoplasmic reticulum] | several | - | SLC22A5 | -
HMR_2854 | (13Z)-docosenoyl-CoA + L-carnitine ⇌ CoA + docosenoylcarnitine | endoplasmic reticulum | 2.3.1.7 | CRAT | -
HMR_2855 | docosenoylcarnitine(11) [endoplasmic reticulum] + L-carnitine [cytosol] ⇌ docosenoylcarnitine(11) [cytosol] + L-carnitine [endoplasmic reticulum] | several | - | SLC22A5 | -
HMR_2856 | (11Z)-docosenoyl-CoA + L-carnitine ⇌ CoA + docosenoylcarnitine(11) | endoplasmic reticulum | 2.3.1.7 | CRAT | -
HMR 2857 | L-carnitine [cytosol] + octadecatrienoylcarnitine [endoplasmic reticulum] ⇌ L-carnitine [endoplasmic reticulum] + octadecatrienoylcarnitine [cytosol] | several | - | SLC22A5 | -
Carnitine O-Acetyltransferase | CoA + octadecatrienoylcarnitine ⇌ L-carnitine + linolenoyl-CoA | endoplasmic reticulum | 2.3.1.7 | CRAT | -
HMR 2861 | (6Z,9Z,12Z,15Z)-octadecatetraenoylcarnitine [cytosol] + L-carnitine [endoplasmic reticulum] ⇌ (6Z,9Z,12Z,15Z)-octadecatetraenoylcarnitine [endoplasmic reticulum] + L-carnitine [cytosol] | several | - | SLC22A5 | -
Carnitine O-Acetyltransferase | (6Z,9Z,12Z,15Z)-octadecatetraenoyl-CoA + L-carnitine ⇌ (6Z,9Z,12Z,15Z)-octadecatetraenoylcarnitine + CoA | endoplasmic reticulum | 2.3.1.7 | CRAT | -
HMR_2863 | (8Z,11Z,14Z,17Z)-eicosatetraenoylcarnitine [cytosol] + L-carnitine [endoplasmic reticulum] ⇌ (8Z,11Z,14Z,17Z)-eicosatetraenoylcarnitine [endoplasmic reticulum] + L-carnitine [cytosol] | several | - | SLC22A5 | -
HMR_2864 | (8Z,11Z,14Z,17Z)-eicosatetraenoyl-CoA + L-carnitine ⇌ (8Z,11Z,14Z,17Z)-eicosatetraenoylcarnitine + CoA | endoplasmic reticulum | 2.3.1.7 | CRAT | -
HMR 2865 | (5Z,8Z,11Z,14Z,17Z)-eicosapentaenoylcarnitine [cytosol] + L-carnitine [endoplasmic reticulum] ⇌ (5Z,8Z,11Z,14Z,17Z)-eicosapentaenoylcarnitine [endoplasmic reticulum] + L-carnitine [cytosol] | several | - | SLC22A5 | -
Carnitine O-Acetyltransferase | (5Z,8Z,11Z,14Z,17Z)-eicosapentaenoyl-CoA + L-carnitine ⇌ (5Z,8Z,11Z,14Z,17Z)-eicosapentaenoylcarnitine + CoA | endoplasmic reticulum | 2.3.1.7 | CRAT | -
HMR_2867 | (7Z,10Z,13Z,16Z,19Z)-docosapentaenoylcarnitine [cytosol] + L-carnitine [endoplasmic reticulum] ⇌ (7Z,10Z,13Z,16Z,19Z)-docosapentaenoylcarnitine [endoplasmic reticulum] + L-carnitine [cytosol] | several | - | SLC22A5 | -
HMR_2868 | (7Z,10Z,13Z,16Z,19Z)-docosapentaenoyl-CoA + L-carnitine ⇌ (7Z,10Z,13Z,16Z,19Z)-docosapentaenoylcarnitine + CoA | endoplasmic reticulum | 2.3.1.7 | CRAT | -
HMR_2869 | docosahexaenoylcarnitine [endoplasmic reticulum] + L-carnitine [cytosol] ⇌ docosahexaenoylcarnitine [cytosol] + L-carnitine [endoplasmic reticulum] | several | - | SLC22A5 | -
HMR_2870 | (4Z,7Z,10Z,13Z,16Z,19Z)-docosahexaenoyl-CoA + L-carnitine ⇌ CoA + docosahexaenoylcarnitine | endoplasmic reticulum | 2.3.1.7 | CRAT | -
HMR_2871 | (11Z,14Z,17Z)-eicosatrienoylcarnitine [cytosol] + L-carnitine [endoplasmic reticulum] ⇌ (11Z,14Z,17Z)-eicosatrienoylcarnitine [endoplasmic reticulum] + L-carnitine [cytosol] | several | - | SLC22A5 | -
HMR_2872 | (11Z,14Z,17Z)-eicosatrienoyl-CoA + L-carnitine ⇌ (11Z,14Z,17Z)-eicosatrienoylcarnitine + CoA | endoplasmic reticulum | 2.3.1.7 | CRAT | -
HMR_2873 | 13,16,19-docosatrienoylcarnitine [cytosol] + L-carnitine [endoplasmic reticulum] ⇌ 13,16,19-docosatrienoylcarnitine [endoplasmic reticulum] + L-carnitine [cytosol] | several | - | SLC22A5 | -
HMR_2874 | 13,16,19-docosatrienoyl-CoA + L-carnitine ⇌ 13,16,19-docosatrienoylcarnitine + CoA | endoplasmic reticulum | 2.3.1.7 | CRAT | -
HMR_2875 | 10,13,16,19-docosatetraenoylcarnitine [cytosol] + L-carnitine [endoplasmic reticulum] ⇌ 10,13,16,19-docosatetraenoylcarnitine [endoplasmic reticulum] + L-carnitine [cytosol] | several | - | SLC22A5 | -
HMR_2876 | 10,13,16,19-docosatetraenoyl-CoA + L-carnitine ⇌ 10,13,16,19-docosatetraenoylcarnitine + CoA | endoplasmic reticulum | 2.3.1.7 | CRAT | -
HMR_2878 | 12,15,18,21-tetracosatetraenoylcarnitine [cytosol] + L-carnitine [endoplasmic reticulum] ⇌ 12,15,18,21-tetracosatetraenoylcarnitine [endoplasmic reticulum] + L-carnitine [cytosol] | several | - | SLC22A5 | -
HMR_2879 | 12,15,18,21-tetracosatetraenoyl-CoA + L-carnitine ⇌ 12,15,18,21-tetracosatetraenoylcarnitine + CoA | endoplasmic reticulum | 2.3.1.7 | CRAT | -
HMR_2880 | L-carnitine [cytosol] + linoleic-carnitine [endoplasmic reticulum] ⇌ L-carnitine [endoplasmic reticulum] + linoleic-carnitine [cytosol] | several | - | SLC22A5 | -
HMR_2882 | CoA + linoleic-carnitine ⇌ L-carnitine + linoleoyl-CoA | endoplasmic reticulum | 2.3.1.7 | CRAT | -
HMR 2884 | gamma-linolenoylcarnitine [endoplasmic reticulum] + L-carnitine [cytosol] ⇌ gamma-linolenoylcarnitine [cytosol] + L-carnitine [endoplasmic reticulum] | several | - | SLC22A5 | -
Carnitine O-Acetyltransferase | CoA + gamma-linolenoylcarnitine ⇌ gamma-linolenoyl-CoA + L-carnitine | endoplasmic reticulum | 2.3.1.7 | CRAT | -
HMR 2888 | eicosatrienoylcarnitine [endoplasmic reticulum] + L-carnitine [cytosol] ⇌ eicosatrienoylcarnitine [cytosol] + L-carnitine [endoplasmic reticulum] | several | - | SLC22A5 | -
Carnitine O-Acetyltransferase | CoA + eicosatrienoylcarnitine ⇌ dihomo-gamma-linolenoyl-CoA + L-carnitine | endoplasmic reticulum | 2.3.1.7 | CRAT | -
HMR_2892 | arachidonyl-carnitine [endoplasmic reticulum] + L-carnitine [cytosol] ⇌ arachidonyl-carnitine [cytosol] + L-carnitine [endoplasmic reticulum] | several | - | SLC22A5 | -
HMR_2894 | arachidonyl-carnitine + CoA ⇌ arachidonyl-CoA + L-carnitine | endoplasmic reticulum | 2.3.1.7 | CRAT | -
HMR_2896 | L-carnitine [cytosol] + ocosatetraenoylcarnitine [endoplasmic reticulum] ⇌ L-carnitine [endoplasmic reticulum] + ocosatetraenoylcarnitine [cytosol] | several | - | SLC22A5 | -
HMR_2897 | (7Z,10Z,13Z,16Z)-docosatetraenoyl-CoA + L-carnitine ⇌ CoA + ocosatetraenoylcarnitine | endoplasmic reticulum | 2.3.1.7 | CRAT | -
HMR_2898 | (4Z,7Z,10Z,13Z,16Z)-docosapentaenoylcarnitine [cytosol] + L-carnitine [endoplasmic reticulum] ⇌ (4Z,7Z,10Z,13Z,16Z)-docosapentaenoylcarnitine [endoplasmic reticulum] + L-carnitine [cytosol] | several | - | SLC22A5 | -
HMR_2899 | (4Z,7Z,10Z,13Z,16Z)-docosapentaenoyl-CoA + L-carnitine ⇌ (4Z,7Z,10Z,13Z,16Z)-docosapentaenoylcarnitine + CoA | endoplasmic reticulum | 2.3.1.7 | CRAT | -
HMR_2900 | eicosadienoylcarnitine [endoplasmic reticulum] + L-carnitine [cytosol] ⇌ eicosadienoylcarnitine [cytosol] + L-carnitine [endoplasmic reticulum] | several | - | SLC22A5 | -
HMR_2901 | (11Z,14Z)-eicosadienoyl-CoA + L-carnitine ⇌ CoA + eicosadienoylcarnitine | endoplasmic reticulum | 2.3.1.7 | CRAT | -
HMR_2902 | (13Z,16Z)-docosadienoylcarnitine [cytosol] + L-carnitine [endoplasmic reticulum] ⇌ (13Z,16Z)-docosadienoylcarnitine [endoplasmic reticulum] + L-carnitine [cytosol] | several | - | SLC22A5 | -
HMR_2903 | (13Z,16Z)-docosadienoyl-CoA + L-carnitine ⇌ (13Z,16Z)-docosadienoylcarnitine + CoA + H+ | endoplasmic reticulum | 2.3.1.7 | CRAT | -
HMR_2904 | 10,13,16-docosatrienoylcarnitine [cytosol] + L-carnitine [endoplasmic reticulum] ⇌ 10,13,16-docosatrienoylcarnitine [endoplasmic reticulum] + L-carnitine [cytosol] | several | - | SLC22A5 | -
HMR_2905 | 10,13,16-docosatrienoyl-CoA + L-carnitine ⇌ 10,13,16-docosatrienoylcarnitine + CoA | endoplasmic reticulum | 2.3.1.7 | CRAT | -
HMR_2906 | CoA + tricosanoylcarnitine ⇌ L-carnitine + tricosanoyl-CoA | cytosol | 2.3.1.21 | CPT1A or CPT1C or CPT1B | -
HMR_2907 | L-carnitine [cytosol] + tricosanoylcarnitine [endoplasmic reticulum] ⇌ L-carnitine [endoplasmic reticulum] + tricosanoylcarnitine [cytosol] | several | - | SLC22A5 | -
HMR_2908 | CoA + tricosanoylcarnitine ⇌ L-carnitine + tricosanoyl-CoA | endoplasmic reticulum | 2.3.1.7 | CRAT | -
HMR_2910 | L-carnitine [cytosol] + tetracosanoylcarnitine [endoplasmic reticulum] ⇌ L-carnitine [endoplasmic reticulum] + tetracosanoylcarnitine [cytosol] | several | - | SLC22A5 | -
HMR_2911 | CoA + tetracosanoylcarnitine ⇌ L-carnitine + tetracosanoyl-CoA | endoplasmic reticulum | 2.3.1.7 | CRAT | -
HMR_2913 | (15Z)-tetracosenoylcarnitine [cytosol] + L-carnitine [endoplasmic reticulum] ⇌ (15Z)-tetracosenoylcarnitine [endoplasmic reticulum] + L-carnitine [cytosol] | several | - | SLC22A5 | -
HMR_2914 | (15Z)-tetracosenoyl-CoA + L-carnitine ⇌ (15Z)-tetracosenoylcarnitine + CoA | endoplasmic reticulum | 2.3.1.7 | CRAT | -
HMR_2909 | CoA + tetracosanoylcarnitine ⇌ L-carnitine + tetracosanoyl-CoA | cytosol | 2.3.1.21 | CPT1A or CPT1C or CPT1B | -
HMR_2912 | (15Z)-tetracosenoyl-CoA + L-carnitine ⇌ (15Z)-tetracosenoylcarnitine + CoA | cytosol | 2.3.1.21 | CPT1A or CPT1C or CPT1B | -
HMR_2915 | CoA + hexacosanoylcarnitine ⇌ hexacosanoyl-CoA + L-carnitine | cytosol | 2.3.1.21 | CPT1A or CPT1C or CPT1B | -
HMR_2916 | hexacosanoylcarnitine [endoplasmic reticulum] + L-carnitine [cytosol] ⇌ hexacosanoylcarnitine [cytosol] + L-carnitine [endoplasmic reticulum] | several | - | SLC22A5 | -
HMR_2917 | CoA + hexacosanoylcarnitine ⇌ hexacosanoyl-CoA + L-carnitine | endoplasmic reticulum | 2.3.1.7 | CRAT | -
HMR_2919 | hexacosenoylcarnitine [endoplasmic reticulum] + L-carnitine [cytosol] ⇌ hexacosenoylcarnitine [cytosol] + L-carnitine [endoplasmic reticulum] | several | - | SLC22A5 | -
HMR_2918 | CoA + hexacosenoylcarnitine ⇌ hexacosenoyl-CoA + L-carnitine | cytosol | 2.3.1.21 | CPT1A or CPT1C or CPT1B | -
HMR_2921 | (9Z,12Z,15Z,18Z,21Z)-tetracosapentaenoyl-CoA + L-carnitine ⇌ (9Z,12Z,15Z,18Z,21Z)-tetracosapentaenoylcarnitine + CoA | cytosol | 2.3.1.21 | CPT1A or CPT1C or CPT1B | -
HMR_2922 | (9Z,12Z,15Z,18Z,21Z)-tetracosapentaenoylcarnitine [cytosol] + L-carnitine [endoplasmic reticulum] ⇌ (9Z,12Z,15Z,18Z,21Z)-tetracosapentaenoylcarnitine [endoplasmic reticulum] + L-carnitine [cytosol] | several | - | SLC22A5 | -
HMR_2923 | (9Z,12Z,15Z,18Z,21Z)-tetracosapentaenoyl-CoA + L-carnitine ⇌ (9Z,12Z,15Z,18Z,21Z)-tetracosapentaenoylcarnitine + CoA | endoplasmic reticulum | 2.3.1.7 | CRAT | -
HMR_2924 | (9Z,12Z,15Z,18Z)-tetracosatetraenoyl-CoA + L-carnitine ⇌ (9Z,12Z,15Z,18Z)-tetracosatetraenoylcarnitine + CoA | cytosol | 2.3.1.21 | CPT1A or CPT1C or CPT1B | -
HMR_2925 | (9Z,12Z,15Z,18Z)-tetracosatetraenoylcarnitine [cytosol] + L-carnitine [endoplasmic reticulum] ⇌ (9Z,12Z,15Z,18Z)-tetracosatetraenoylcarnitine [endoplasmic reticulum] + L-carnitine [cytosol] | several | - | SLC22A5 | -
HMR_2926 | (9Z,12Z,15Z,18Z)-tetracosatetraenoyl-CoA + L-carnitine ⇌ (9Z,12Z,15Z,18Z)-tetracosatetraenoylcarnitine + CoA | endoplasmic reticulum | 2.3.1.7 | CRAT | -
HMR_2927 | (6Z,9Z,12Z,15Z,18Z)-tetracosapentaenoyl-CoA + L-carnitine ⇌ (6Z,9Z,12Z,15Z,18Z)-tetracosapentaenoylcarnitine + CoA | cytosol | 2.3.1.21 | CPT1A or CPT1C or CPT1B | -
HMR_2928 | (6Z,9Z,12Z,15Z,18Z)-tetracosapentaenoylcarnitine [cytosol] + L-carnitine [endoplasmic reticulum] ⇌ (6Z,9Z,12Z,15Z,18Z)-tetracosapentaenoylcarnitine [endoplasmic reticulum] + L-carnitine [cytosol] | several | - | SLC22A5 | -
HMR_2929 | (6Z,9Z,12Z,15Z,18Z)-tetracosapentaenoyl-CoA + L-carnitine ⇌ (6Z,9Z,12Z,15Z,18Z)-tetracosapentaenoylcarnitine + CoA | endoplasmic reticulum | 2.3.1.7 | CRAT | -
HMR_2930 | (6Z,9Z,12Z,15Z,18Z,21Z)-tetracosahexaenoyl-CoA + L-carnitine ⇌ (6Z,9Z,12Z,15Z,18Z,21Z)-tetracosahexaenoylcarnitine + CoA | cytosol | 2.3.1.21 | CPT1A or CPT1C or CPT1B | -
HMR_2931 | (6Z,9Z,12Z,15Z,18Z,21Z)-tetracosahexaenoylcarnitine [cytosol] + L-carnitine [endoplasmic reticulum] ⇌ (6Z,9Z,12Z,15Z,18Z,21Z)-tetracosahexaenoylcarnitine [endoplasmic reticulum] + L-carnitine [cytosol] | several | - | SLC22A5 | -
HMR_2932 | (6Z,9Z,12Z,15Z,18Z,21Z)-tetracosahexaenoyl-CoA + L-carnitine ⇌ (6Z,9Z,12Z,15Z,18Z,21Z)-tetracosahexaenoylcarnitine + CoA | endoplasmic reticulum | 2.3.1.7 | CRAT | -
HMR_2920 | CoA + hexacosenoylcarnitine ⇌ hexacosenoyl-CoA + L-carnitine | endoplasmic reticulum | 2.3.1.7 | CRAT | -